Threonine and Lysine Metabolism in Lachnospiraceae bacterium KH1P17
Subsystem of EMBL GEMs Lachnospiraceae bacterium KH1P17, a genome-scale metabolic model of Lachnospiraceae bacterium KH1P17. It holds 13 reactions and 16 genes.
The model file names no subsystems; reactions are grouped by the subsystem or pathway that their identifiers have in BiGG, VMH, KEGG or MetaCyc, so a group may be only a fragment of its pathway.

- L-Aspartate + ATP <-> 4-Phospho-L-aspartate + ADP in the cytosol. Aspartate kinase (EC 2.7.2.4), encoded by WP_079484992.1 or WP_079485323.1.
- L-Allo-threonine + NADP+ <-> L-2-Amino-3-oxobutanoate + H+ + NADPH in the cytosol. L-allo-threonine dehydrogenase (EC 1.1.1.381), encoded by WP_079483822.1.
- L-Homoserine + NADP+ <-> L-Aspartate 4-semialdehyde + H+ + NADPH in the cytosol. Homoserine dehydrogenase (NADPH) (EC 1.1.1.3), encoded by WP_079484990.1.
- L-Aspartate 4-semialdehyde + Pyruvate -> 2,3-Dihydrodipicolinate + H+ + 2 H2O in the cytosol. Dihydrodipicolinate synthase, encoded by WP_079486808.1.
- 2,3-Dihydrodipicolinate + H+ + NADPH -> NADP+ + 2,3,4,5-Tetrahydrodipicolinate in the cytosol. Dihydrodipicolinate reductase (NADPH) (EC 1.3.1.26), encoded by WP_079486806.1.
- H2O + Succinyl-CoA + 2,3,4,5-Tetrahydrodipicolinate -> CoA + N-Succinyl-2-L-amino-6-oxoheptanedioate in the cytosol. Tetrahydrodipicolinate succinylase (EC 2.3.1.117), no gene assigned.
- 2-Oxoglutarate + N-Succinyl-LL-2,6-diaminoheptanedioate <-> L-Glutamate + N-Succinyl-2-L-amino-6-oxoheptanedioate in the cytosol. Succinyldiaminopimelate transaminase (EC 2.6.1.17), encoded by WP_079483244.1.
- ATP + L-Homoserine -> ADP + H+ + O-Phospho-L-homoserine in the cytosol. Homoserine kinase (EC 2.7.1.39), no gene assigned.
- H2O + O-Phospho-L-homoserine -> Phosphate + L-Threonine in the cytosol. Threonine synthase (EC 4.2.3.1), encoded by WP_079486586.1 or WP_079486688.1.
- H2O + N-Succinyl-LL-2,6-diaminoheptanedioate -> LL-2,6-Diaminoheptanedioate + Succinate in the cytosol. Succinyl-diaminopimelate desuccinylase (EC 3.5.1.18), encoded by WP_079486166.1.
- LL-2,6-Diaminoheptanedioate <-> Meso-2,6-Diaminoheptanedioate in the cytosol. Diaminopimelate epimerase (EC 5.1.1.7), encoded by WP_079485081.1.
- Meso-2,6-Diaminoheptanedioate + H+ -> CO2 + L-Lysine in the cytosol. Diaminopimelate decarboxylase (EC 4.1.1.20), encoded by WP_079483688.1 or WP_079485150.1.
- H+ + L-Lysine -> 1,5-Diaminopentane + CO2 in the cytosol. Lysine decarboxylase (EC 4.1.1.18), encoded by WP_079485366.1 or WP_079486108.1 or WP_079486110.1.